Organism: Escherichia coli (strain ATCC 8739 / DSM 1576 / Crooks)
Category: Metabolite Pathway / Metabolic

## Description
Phospholipids are membrane components in E. coli. The major phospholipids of E. coli are phosphatidylethanolamine, phosphatidylglycerol, and cardiolipin. All phospholipids contain sn-glycerol-3-phosphate esterified with fatty acids at the sn-1 and sn-2 positions. The reaction starts from a glycerone phosphate (dihydroxyacetone phosphate) produced in glycolysis. The glycerone phosphate is transformed into an sn-glycerol 3-phosphate (glycerol 3 phosphate) by NADPH-driven glycerol-3-phosphate dehydrogenase. sn-Glycerol 3-phosphate is transformed to a 1-acyl-sn-glycerol 3-phosphate (lysophosphatidic acid). This can be achieved by an sn-glycerol-3-phosphate acyltransferase that interacts either with a long-chain acyl-CoA or with an acyl-[acp]. The 1-acyl-sn-glycerol 3-phosphate is transformed into a 1,2-diacyl-sn-glycerol 3-phosphate (phosphatidic acid) through a 1-acylglycerol-3-phosphate O-acyltransferase. This compound is then converted into a CPD-diacylglycerol through a CTP phosphatidate cytididyltransferase. CPD-diacylglycerol can be transformed either into an L-1-phosphatidylserine or an L-1-phosphatidylglycerol-phosphate through a phosphatidylserine synthase or a phosphatidylglycerophosphate synthase, respectively. The L-1-phosphatidylserine transforms into L-1-phosphatidylethanolamine through a phosphatidylserine decarboxylase. On the other hand, L-1-phosphatidylglycerol-phosphate gets transformed into an L-1-phosphatidyl-glycerol through a phosphatidylglycerophosphatase. These 2 products combine to produce a cardiolipin and an ethanolamine. The L-1 phosphatidyl-glycerol can also interact with cardiolipin synthase resulting in a glycerol and a cardiolipin.

## References
PMID 8041620, PMID 9278503, PMID 16738553, PMID 10074094, PMID 6251087, PMID 6997313, PMID 1557036, PMID 2995358, PMID 2002065, PMID 9205837, PMID 3042771, PMID 7610040, PMID 3003065, PMID 8195097, PMID 9097040, PMID 2846511, PMID 8940025

Pathway: Cardiolipin Biosynthesis CL(18:1(9Z)/19:iso/18:1(9Z)/19:iso) (SMP0668718)